One subsystem of AGORA2 Helicobacter pylori Hp P 2b, a genome-scale metabolic model of Helicobacter pylori Hp P 2b, version 2.01: 15 reactions and 16 genes.
Reactions are grouped by the subsystem they have in other AGORA2 strains.

1. aconitase (half-reaction A, Citrate hydro-lyase), EC 4.2.1.3
   Citrate <=> cis-Aconitate + H2O  (cytoplasm)
   Genes: AYS08_RS04130

2. aconitase (half-reaction B, Isocitrate hydro-lyase), EC 4.2.1.3
   cis-Aconitate + H2O <=> Isocitrate  (cytoplasm)
   Genes: AYS08_RS04130

3. Isocitrate Dehydrogenase (NADP), EC 1.1.1.42
   Isocitrate + NADP+ => 2-Oxoglutarate + CO2 + NADPH  (cytoplasm)
   Genes: 992099.3.104_7.peg

4. 2-oxoglutarate synthase (rev), EC 1.2.7.3
   CO2 + Reduced ferredoxin + Succinyl-CoA <=> 2-Oxoglutarate + CoA + Oxidized ferredoxin + H+  (cytoplasm)
   Genes: 992099.3.667_16.peg or 992099.3.668_14.peg or 992099.3.669_15.peg

5. Oxaloacetate synthase, reversible, EC 2.3.3.1, 2.3.3.3, 4.1.3.7
   Citrate + CoA + H+ <=> Acetyl-CoA + H2O + Oxaloacetate  (cytoplasm)
   Genes: 992099.3.103.peg

6. (S)-Malate:FAD oxidoreductase, EC 1.1.5.4
   FAD + L-malate <=> FADH2 + Oxaloacetate  (cytoplasm)
   Genes: AYS08_RS00825 or WP_000061428.1

7. ITP oxaloacetate carboxy lyase adding ITP phosphoenolpyruvate forming, irreversible
   ITP(3-) + Oxaloacetate => CO2 + IDP(3-) + Phosphoenolpyruvate  (cytoplasm)
   Genes: AYS08_RS04440

8. succinate dehyrdogenase, EC 1.3.99.1
   FADH2 + Ubiquinone-8 <=> FAD + Ubiquinol-8  (cytoplasm)
   Genes: AYS08_RS01325 and AYS08_RS01330

9. fumarate reductase, EC 1.3.99.1
   Fumarate + Menaquinol 8 => Menaquinone 8 + Succinate  (cytoplasm)
   Genes: 992099.3.276_22.peg or 992099.3.277_25.peg

10. Malate dehydrogenase (menaquinone 8 as acceptor), EC 1.1.5.4
   L-malate + Menaquinone 8 => Menaquinol 8 + Oxaloacetate  (cytoplasm)
   Genes: 992099.3.167_40.peg

11. succinate dehydrogenase, EC 1.3.5.2
   FAD + Succinate <=> FADH2 + Fumarate  (cytoplasm)
   Genes: (AYS08_RS01325 and AYS08_RS01330 and unknown gene) or WP_000705982.1

12. fumarate reductase, EC 1.3.99.1
   2-Demethylmenaquinol 8 + Fumarate => 2-Demethylmenaquinone 8 + Succinate  (cytoplasm)
   Genes: 992099.3.276_22.peg or 992099.3.277_25.peg

13. fumarate reductase, EC 1.3.99.1
   Fumarate + Ubiquinol-8 => Ubiquinone-8 + Succinate  (cytoplasm)

14. Fumarase, EC 4.2.1.2
   Fumarate + H2O <=> L-malate  (cytoplasm)
   Genes: 992099.3.1489_36.peg

15. Malate dehydrogenase (ubiquinone 8 as acceptor), EC 1.1.5.4
   L-malate + Ubiquinone-8 => Oxaloacetate + Ubiquinol-8  (cytoplasm)
   Genes: 992099.3.167_40.peg

Subsystem: Citric acid cycle